One subsystem of AGORA2 Salmonella enterica subsp enterica serovar Enteritidis str 596866 70, a genome-scale metabolic model of Salmonella enterica subsp enterica serovar Enteritidis str 596866 70, version 2.01: 22 reactions and 34 genes.

1. aconitase (half-reaction A, Citrate hydro-lyase), EC 4.2.1.3
   Citrate ⇌ cis-Aconitate + H2O  (cytosol)
   Genes: SEEE6670_RS38065 or (SEEE6670_RS37045 and SEEE6670_RS37045)

2. aconitase (half-reaction B, Isocitrate hydro-lyase), EC 4.2.1.3
   cis-Aconitate + H2O ⇌ Isocitrate  (cytosol)
   Genes: SEEE6670_RS38065 or (SEEE6670_RS37045 and SEEE6670_RS37045)

3. isocitrate dehydrogenase NAD irreversible
   Isocitrate + NAD+ → 2-Oxoglutarate + CO2 + NADH  (cytosol)

4. 2-oxoglutarate dehydrogenase, EC 1.2.4.2
   2-Oxoglutarate + H+ + Thiamine diphosphate → 3-Carboxy-1-hydroxypropyl-ThPP + CO2  (cytosol)
   Genes: 910415.3.3009_13.peg or 910415.3.4262_12.peg or 910415.3.4263_11.peg

5. 3-Carboxy-1-hydroxypropyl-ThPP:lipoamide, EC 1.2.4.2
   3-Carboxy-1-hydroxypropyl-ThPP + lipoamide ⇌ S-Succinyldihydrolipoamide + Thiamine diphosphate  (cytosol)
   Genes: 910415.3.3009_13.peg or 910415.3.4262_12.peg or 910415.3.4263_11.peg

6. Isocitrate Dehydrogenase (NADP), EC 1.1.1.42
   Isocitrate + NADP+ → 2-Oxoglutarate + CO2 + NADPH  (cytosol)
   Genes: 910415.3.2260_7.peg

7. Isocitrate lyase, EC 4.1.3.1
   Isocitrate → glyoxylate + Succinate  (cytosol)
   Genes: 910415.3.1242_41.peg

8. succinate dehydrogenase
   FAD + Succinate → FADH2 + Fumarate  (cytosol)

9. fumarate reductase, EC 1.3.99.1
   Fumarate + Menaquinol 8 → Menaquinone 8 + Succinate  (cytosol)
   Genes: 910415.3.1096_24.peg or 910415.3.1097_26.peg

10. succinate dehydrogenase (irreversible) (menaquinone8)
   Menaquinone 8 + Succinate → Fumarate + Menaquinol 8  (cytosol)
   Genes: 910415.3.4266_33.peg or 910415.3.4267_29.peg

11. fumarate reductase, EC 1.3.99.1
   2-Demethylmenaquinol 8 + Fumarate → 2-Demethylmenaquinone 8 + Succinate  (cytosol)
   Genes: 910415.3.1096_24.peg or 910415.3.1097_26.peg

12. succinate dehydrogenase (irreversible), EC 1.3.5.2
   Ubiquinone-8 + Succinate → Fumarate + Ubiquinol-8  (cytosol)
   Genes: 910415.3.4266_33.peg or 910415.3.4267_29.peg

13. fumarate reductase, EC 1.3.99.1
   Fumarate + Ubiquinol-8 → Ubiquinone-8 + Succinate  (cytosol)

14. succinyl-CoA synthetase (ADP-forming), EC 6.2.1.5
   ATP + CoA + Succinate ⇌ ADP + phosphate + Succinyl-CoA  (cytosol)
   Genes: 910415.3.4260_20.peg or 910415.3.4261_21.peg

15. succinyl-CoA:enzyme N6-(dihydrolipoyl)lysine S-succinyltransferase, irreversible
   dihydrolipoamide + Succinyl-CoA → S-Succinyldihydrolipoamide + CoA  (cytosol)
   Genes: 910415.3.3009_13.peg or 910415.3.4262_12.peg or 910415.3.4263_11.peg

16. Fumarase, EC 4.2.1.2
   Fumarate + H2O ⇌ L-malate  (cytosol)
   Genes: 910415.3.1111_36.peg or 910415.3.1136_35.peg or 910415.3.2503_34.peg or 910415.3.2504_36.peg

17. Malate Dehydrogenase, EC 1.1.1.299, 1.1.1.37
   L-malate + NAD+ ⇌ H+ + NADH + Oxaloacetate  (cytosol)
   Genes: 910415.3.1393_38.peg or 910415.3.1679_38.peg

18. Oxaloacetate synthase, reversible, EC 2.3.3.1, 2.3.3.3, 4.1.3.7
   Citrate + CoA + H+ ⇌ Acetyl-CoA + H2O + Oxaloacetate  (cytosol)
   Genes: 910415.3.4268.peg

19. phosphoenolpyruvate carboxykinase, EC 4.1.1.49
   ATP + Oxaloacetate → ADP + CO2 + Phosphoenolpyruvate  (cytosol)
   Genes: SEEE6670_RS28195

20. malic enzyme (NAD), EC 1.1.1.38
   L-malate + NAD+ → CO2 + NADH + Pyruvate  (cytosol)
   Genes: SEEE6670_RS36215

21. Citrate Lyase, EC 4.1.3.6
   Citrate → Acetate + Oxaloacetate  (cytosol)
   Genes: (SEEE6670_RS44310 or SEEE6670_RS26760) or (SEEE6670_RS26765 or SEEE6670_RS44315) or (SEEE6670_RS44305 or SEEE6670_RS26755)

22. succinate dehyrdogenase, EC 1.3.99.1
   FADH2 + Ubiquinone-8 ⇌ FAD + Ubiquinol-8  (cytosol)
   Genes: ((SEEE6670_RS43805 or SEEE6670_RS29125) and (SEEE6670_RS29120 or SEEE6670_RS43810)) or SEEE6670_RS43820 or SEEE6670_RS43815

Genes: 910415.3.3009_13.peg, 910415.3.4262_12.peg, 910415.3.4263_11.peg, SEEE6670_RS38065, SEEE6670_RS37045, SEEE6670_RS44310, SEEE6670_RS26760, SEEE6670_RS26765, SEEE6670_RS44315, SEEE6670_RS44305, SEEE6670_RS26755, 910415.3.1096_24.peg, 910415.3.1097_26.peg, 910415.3.1111_36.peg, 910415.3.1136_35.peg, 910415.3.2503_34.peg, 910415.3.2504_36.peg, 910415.3.2260_7.peg, 910415.3.1242_41.peg, 910415.3.1393_38.peg, 910415.3.1679_38.peg, SEEE6670_RS36215, 910415.3.4268.peg, SEEE6670_RS28195, SEEE6670_RS43805, SEEE6670_RS29125, SEEE6670_RS29120, SEEE6670_RS43810, SEEE6670_RS43820, SEEE6670_RS43815, 910415.3.4266_33.peg, 910415.3.4267_29.peg, 910415.3.4260_20.peg, 910415.3.4261_21.peg

Subsystem: Citric acid cycle